Fatty acid biosynthesis in Pseudomonas putida KT2440
Subsystem of RA2 (SystemsBioinformatics/pub-data), a genome-scale metabolic model of Pseudomonas putida KT2440. It holds 43 reactions and 43 genes.

reaction | equation | compartment | EC | gene rule | PMID
R00742: acetyl-CoA:carbon-dioxide ligase (ADP-forming) | ATP + Acetyl-CoA + HCO3- <-> ADP + Orthophosphate + Malonyl-CoA | system | 6.4.1.2 | PP_4067 or PP_5347 or PP_0558 or PP_1607 or PP_1996 or PP_0559 | -
R01626: Malonyl-CoA:[acyl-carrier-protein] S-malonyltransferase | Malonyl-CoA + Acyl-carrier protein <-> CoA + Malonyl-[acyl-carrier protein] | system | 2.3.1.39, 2.3.1.85, 2.3.1.86, 2.3.1.- | PP_1913 | -
R04355: Acyl-[acyl-carrier-protein]:malonyl-[acyl-carrier-protein] C-acyltransferase (decarboxylating) | Malonyl-[acyl-carrier protein] + Acetyl-[acyl-carrier protein] <-> CO2 + Acyl-carrier protein + Acetoacetyl-[acp] | system | 2.3.1.41, 2.3.1.85, 2.3.1.86, 2.3.1.179 | PP_4175 or PP_1916 or PP_3303 or PP_2780 or PP_2778 | -
R04726: dodecanoyl-[acyl-carrier-protein]:malonyl-[acyl-carrier-protein] C-acyltransferase (decarboxylating) | Malonyl-[acyl-carrier protein] + Dodecanoyl-[acyl-carrier protein] <-> CO2 + Acyl-carrier protein + 3-Oxotetradecanoyl-[acp] | system | 2.3.1.41, 2.3.1.85, 2.3.1.86, 2.3.1.179 | PP_4175 or PP_1916 or PP_3303 or PP_2780 or PP_2778 | -
R04952: butyryl-[acyl-carrier protein]:malonyl-[acyl-carrier-protein] C-acyltransferase (decarboxylating) | Malonyl-[acyl-carrier protein] + Butyryl-[acp] <-> CO2 + Acyl-carrier protein + 3-Oxohexanoyl-[acp] | system | 2.3.1.41, 2.3.1.85, 2.3.1.86, 2.3.1.179 | PP_4175 or PP_1916 or PP_3303 or PP_2780 or PP_2778 | -
R04957: hexanoyl-[acyl-carrier protein]:malonyl-[acyl-carrier-protein] C-acyltransferase (decarboxylating) | Malonyl-[acyl-carrier protein] + Hexanoyl-[acp] <-> CO2 + Acyl-carrier protein + 3-Oxooctanoyl-[acp] | system | 2.3.1.41, 2.3.1.85, 2.3.1.86, 2.3.1.179 | PP_4175 or PP_1916 or PP_3303 or PP_2780 or PP_2778 | -
R04960: Octanoyl-[acyl-carrier protein]:malonyl-[acyl-carrier-protein] C-acyltransferase (decarboxylating) | Malonyl-[acyl-carrier protein] + Octanoyl-[acp] <-> CO2 + Acyl-carrier protein + 3-Oxodecanoyl-[acp] | system | 2.3.1.41, 2.3.1.85, 2.3.1.86, 2.3.1.179 | PP_4175 or PP_1916 or PP_3303 or PP_2780 or PP_2778 | -
R04963: Decanoyl-[acyl-carrier protein]:malonyl-[acyl-carrier-protein] C-acyltransferase (decarboxylating) | Malonyl-[acyl-carrier protein] + Decanoyl-[acp] <-> CO2 + Acyl-carrier protein + 3-Oxododecanoyl-[acp] | system | 2.3.1.41, 2.3.1.85, 2.3.1.86, 2.3.1.179 | PP_4175 or PP_1916 or PP_3303 or PP_2780 or PP_2778 | -
R04968: Tetradecanoyl-[acyl-carrier protein]:malonyl-[acyl-carrier-protein] C-acyltransferase (decarboxylating) | Malonyl-[acyl-carrier protein] + Tetradecanoyl-[acp] <-> CO2 + Acyl-carrier protein + 3-Oxohexadecanoyl-[acp] | system | 2.3.1.41, 2.3.1.85, 2.3.1.86, 2.3.1.179 | PP_4175 or PP_1916 or PP_3303 or PP_2780 or PP_2778 | -
R04543: (3R)-3-Hydroxypalmitoyl-[acyl-carrier-protein]:NADP+ oxidoreductase | NADP+ + (3R)-3-Hydroxypalmitoyl-[acyl-carrier protein] <-> NADPH + H+ + 3-Oxohexadecanoyl-[acp] | system | 1.1.1.100, 2.3.1.85, 2.3.1.86, 2.3.1.- | PP_1914 or PP_2783 or PP_1946 or PP_1953 or PP_1852 or PP_3926 or PP_3073 or PP_0581 or PP_2784 or PP_2723 or PP_1817 or PP_3547 or PP_2794 or PP_2002 or PP_1951 or PP_2503 or PP_2214 or PP_2175 or PP_2540 or PP_1708 or PP_1745 | -
R04964: (3R)-3-Hydroxydodecanoyl-[acyl-carrier-protein]:NADP+ oxidoreductase | NADP+ + (R)-3-Hydroxydodecanoyl-[acp] <-> NADPH + H+ + 3-Oxododecanoyl-[acp] | system | 1.1.1.100, 2.3.1.85, 2.3.1.86, 2.3.1.- | PP_1914 or PP_2783 or PP_1946 or PP_1953 or PP_1852 or PP_3926 or PP_3073 or PP_0581 or PP_2784 or PP_2723 or PP_1817 or PP_3547 or PP_2794 or PP_2002 or PP_1951 or PP_2503 or PP_2214 or PP_2175 or PP_2540 or PP_1708 or PP_1745 | -
R04534: (3R)-3-Hydroxydecanoyl-[acyl-carrier-protein]:NADP+ oxidoreductase | NADP+ + (3R)-3-Hydroxydecanoyl-[acyl-carrier protein] <-> NADPH + 3-Oxodecanoyl-[acp] | system | 1.1.1.100, 2.3.1.85, 2.3.1.86, 2.3.1.- | PP_1914 or PP_2783 or PP_1946 or PP_1953 or PP_1852 or PP_3926 or PP_3073 or PP_0581 or PP_2784 or PP_2723 or PP_1817 or PP_3547 or PP_2794 or PP_2002 or PP_1951 or PP_2503 or PP_2214 or PP_2175 or PP_2540 or PP_1708 or PP_1745 | -
R04536: (3R)-3-Hydroxyoctanoyl-[acyl-carrier-protein]:NADP+ oxidoreductase | NADP+ + (3R)-3-Hydroxyoctanoyl-[acyl-carrier protein] <-> NADPH + H+ + 3-Oxooctanoyl-[acp] | system | 1.1.1.100, 2.3.1.85, 2.3.1.86, 2.3.1.- | PP_1914 or PP_2783 or PP_1946 or PP_1953 or PP_1852 or PP_3926 or PP_3073 or PP_0581 or PP_2784 or PP_2723 or PP_1817 or PP_3547 or PP_2794 or PP_2002 or PP_1951 or PP_2503 or PP_2214 or PP_2175 or PP_2540 or PP_1708 or PP_1745 | -
R04953: (3R)-3-Hydroxyhexanoyl-[acyl-carrier-protein]:NADP+ oxidoreductase | NADP+ + (R)-3-Hydroxyhexanoyl-[acp] <-> NADPH + H+ + 3-Oxohexanoyl-[acp] | system | 1.1.1.100, 2.3.1.85, 2.3.1.86, 2.3.1.- | PP_1914 or PP_2783 or PP_1946 or PP_1953 or PP_1852 or PP_3926 or PP_3073 or PP_0581 or PP_2784 or PP_2723 or PP_1817 or PP_3547 or PP_2794 or PP_2002 or PP_1951 or PP_2503 or PP_2214 or PP_2175 or PP_2540 or PP_1708 or PP_1745 | -
R04566: (3R)-3-Hydroxytetradecanoyl-[acyl-carrier-protein]:NADP+ oxidoreductase | NADP+ + (3R)-3-Hydroxytetradecanoyl-[acyl-carrier protein] <-> NADPH + H+ + 3-Oxotetradecanoyl-[acp] | system | 1.1.1.100, 2.3.1.85, 2.3.1.86, 2.3.1.- | PP_1914 or PP_2783 or PP_1946 or PP_1953 or PP_1852 or PP_3926 or PP_3073 or PP_0581 or PP_2784 or PP_2723 or PP_1817 or PP_3547 or PP_2794 or PP_2002 or PP_1951 or PP_2503 or PP_2214 or PP_2175 or PP_2540 or PP_1708 or PP_1745 | -
R04533: (3R)-3-Hydroxybutanoyl-[acyl-carrier protein]:NADP+ oxidoreductase | NADP+ + (3R)-3-Hydroxybutanoyl-[acyl-carrier protein] <-> NADPH + H+ + Acetoacetyl-[acp] | system | 1.1.1.100, 2.3.1.85, 2.3.1.86, 2.3.1.- | PP_1914 or PP_2783 or PP_1946 or PP_1953 or PP_1852 or PP_3926 or PP_3073 or PP_0581 or PP_2784 or PP_2723 or PP_1817 or PP_3547 or PP_2794 or PP_2002 or PP_1951 or PP_2503 or PP_2214 or PP_2175 or PP_2540 or PP_1708 or PP_1745 | -
R10707: acetyl-CoA:malonyl-[acyl-carrier protein] C-acetyltransferase (decarboxylating) | Acetyl-CoA + Malonyl-[acyl-carrier protein] <-> CoA + CO2 + Acetoacetyl-[acp] | system | 2.3.1.180 | PP_4379 or PP_4545 | -
R07762: 3oxoacyl-acp synthase (c18:0) | Malonyl-[acyl-carrier protein] + Hexadecanoyl-[acp] -> CO2 + Acyl-carrier protein + 3-Oxostearoyl-[acp] | system | 2.3.1.41, 2.3.1.179, 2.3.1.199, 2.3.1.- | PP_4175 or PP_1916 or PP_3303 or PP_2780 or PP_2778 | -
R07763: 3oxoacyl-acp reductase (c18:0) | NADPH + H+ + 3-Oxostearoyl-[acp] <-> NADP+ + (R)-3-Hydroxyoctadecanoyl-[acp] | system | 1.1.1.100, 2.3.1.- | PP_1914 or PP_2783 or PP_1946 or PP_1953 or PP_1852 or PP_3926 or PP_3073 or PP_0581 or PP_2784 or PP_2723 or PP_1817 or PP_3547 or PP_2794 or PP_2002 or PP_1951 or PP_2503 or PP_2214 or PP_2175 or PP_2540 or PP_1708 or PP_1745 | -
R07764: 3hydroxyacyl-acp dehydratase (c18:0) | (R)-3-Hydroxyoctadecanoyl-[acp] <-> H2O + (2E)-Octadecenoyl-[acp] | system | 2.3.1.-, 4.2.1.- | PP_1602 | -
R01280: Palmitate:CoA ligase (AMP-forming) | ATP + CoA + Hexadecanoic acid <-> Diphosphate + AMP + Palmitoyl-CoA | system | 6.2.1.3 | PP_4243 or PP_2038 or PP_4549 or PP_4550 or PP_2709 | -
R04428: (3R)-3-Hydroxybutanoyl-[acyl-carrier-protein] hydro-lyase | (3R)-3-Hydroxybutanoyl-[acyl-carrier protein] <-> H2O + But-2-enoyl-[acyl-carrier protein] | system | 2.3.1.85, 2.3.1.86, 2.3.1.-, 4.2.1.59 | PP_4174 or PP_1602 | -
R04429: butyryl-[acp]:NAD+ trans-2-oxidoreductase | NAD+ + Butyryl-[acp] <-> NADH + H+ + But-2-enoyl-[acyl-carrier protein] | system | 1.3.1.9, 2.3.1.- | PP_4635 | -
R04430: butyryl-[acp]:NADP+ trans-2-oxidoreductase | NADP+ + Butyryl-[acp] <-> NADPH + H+ + But-2-enoyl-[acyl-carrier protein] | system | 1.3.1.10, 1.3.1.39, 1.3.1.104, 2.3.1.85 | PP_3926 | -
R04535: (3R)-3-Hydroxybutanoyl-[acyl-carrier-protein] hydro-lyase | (3R)-3-Hydroxydecanoyl-[acyl-carrier protein] <-> H2O + trans-Dec-2-enoyl-[acp] | system | 2.3.1.85, 2.3.1.86, 2.3.1.-, 4.2.1.59 | PP_4174 or PP_1602 | -
R04961: decanoyl-[acp]:NAD+ trans-2-oxidoreductase | NAD+ + Decanoyl-[acp] <-> NADH + H+ + trans-Dec-2-enoyl-[acp] | system | 1.3.1.9, 2.3.1.- | PP_4635 | -
R04962: decanoyl-[acp]:NADP+ trans-2-oxidoreductase | NADP+ + Decanoyl-[acp] <-> NADPH + H+ + trans-Dec-2-enoyl-[acp] | system | 1.3.1.10, 1.3.1.39, 1.3.1.104, 2.3.1.85 | PP_3926 | -
R07639: decenoyl-[acyl-carrier-protein] Delta2-trans-Delta3-cis-isomerase | trans-Dec-2-enoyl-[acp] <-> cis-Dec-3-enoyl-[acp] | system | 5.3.3.14 | PP_4174 | -
R04537: (3R)-3-Hydroxybutanoyl-[acyl-carrier-protein] hydro-lyase; | (3R)-3-Hydroxyoctanoyl-[acyl-carrier protein] <-> H2O + trans-Oct-2-enoyl-[acp] | system | 2.3.1.85, 2.3.1.86, 2.3.1.-, 4.2.1.59 | PP_4174 or PP_1602 | -
R04958: octanoyl-[acp]:NAD+ trans-2-oxidoreductase | NAD+ + Octanoyl-[acp] <-> NADH + H+ + trans-Oct-2-enoyl-[acp] | system | 1.3.1.9, 2.3.1.- | PP_4635 | -
R04959: octanoyl-[acp]:NADP+ trans-2-oxidoreductase | NADP+ + Octanoyl-[acp] <-> NADPH + H+ + trans-Oct-2-enoyl-[acp] | system | 1.3.1.10, 1.3.1.39, 1.3.1.104, 2.3.1.85 | PP_3926 | -
R04544: (3R)-3-hydroxypalmitoyl-[acyl-carrier-protein] hydro-lyase | (3R)-3-Hydroxypalmitoyl-[acyl-carrier protein] <-> H2O + trans-Hexadec-2-enoyl-[acp] | system | 2.3.1.85, 2.3.1.86, 2.3.1.-, 4.2.1.59 | PP_4174 or PP_1602 | -
R04969: hexadecanoyl-[acp]:NAD+ trans-2-oxidoreductase | NAD+ + Hexadecanoyl-[acp] <-> NADH + H+ + trans-Hexadec-2-enoyl-[acp] | system | 1.3.1.9, 2.3.1.- | PP_4635 | -
R04970: hexadecanoyl-[acp]:NADP+ trans-2-oxidoreductase | NADP+ + Hexadecanoyl-[acp] <-> NADPH + H+ + trans-Hexadec-2-enoyl-[acp] | system | 1.3.1.10, 1.3.1.39, 1.3.1.104, 2.3.1.85 | PP_3926 | -
R04568: (3R)-3-Hydroxypalmitoyl-[acyl-carrier-protein] hydro-lyase | (3R)-3-Hydroxytetradecanoyl-[acyl-carrier protein] <-> H2O + trans-Tetradec-2-enoyl-[acp] | system | 2.3.1.85, 2.3.1.86, 2.3.1.-, 4.2.1.59 | PP_4174 or PP_1602 | -
R04966: tetradecanoyl-[acp]:NAD+ trans-2-oxidoreductase | NAD+ + Tetradecanoyl-[acp] <-> NADH + H+ + trans-Tetradec-2-enoyl-[acp] | system | 1.3.1.9, 2.3.1.- | PP_4635 | -
R04967: tetradecanoyl-[acp]:NADP+ trans-2-oxidoreductase | NADP+ + Tetradecanoyl-[acp] <-> NADPH + H+ + trans-Tetradec-2-enoyl-[acp] | system | 1.3.1.10, 1.3.1.39, 1.3.1.104, 2.3.1.85 | PP_3926 | -
R04724: dodecanoyl-[acp]:NAD+ trans-2-oxidoreductase | NAD+ + Dodecanoyl-[acyl-carrier protein] <-> NADH + H+ + trans-Dodec-2-enoyl-[acp] | system | 1.3.1.9, 2.3.1.- | PP_4635 | -
R04725: dodecanoyl-[acp]:NADP+ trans-2-oxidoreductase | NADP+ + Dodecanoyl-[acyl-carrier protein] <-> NADPH + H+ + trans-Dodec-2-enoyl-[acp] | system | 1.3.1.10, 1.3.1.39, 1.3.1.104, 2.3.1.85 | PP_3926 | -
R04965: (3R)-3-Hydroxybutanoyl-[acyl-carrier-protein] hydro-lyase | (R)-3-Hydroxydodecanoyl-[acp] <-> H2O + trans-Dodec-2-enoyl-[acp] | system | 2.3.1.85, 2.3.1.86, 2.3.1.-, 4.2.1.59 | PP_4174 or PP_1602 | -
R04954: (3R)-3-Hydroxybutanoyl-[acyl-carrier-protein] hydro-lyase | (R)-3-Hydroxyhexanoyl-[acp] <-> H2O + trans-Hex-2-enoyl-[acp] | system | 2.3.1.85, 2.3.1.86, 2.3.1.-, 4.2.1.59 | PP_4174 or PP_1602 | -
R04955: hexanoyl-[acp]:NAD+ trans-2-oxidoreductase | NAD+ + Hexanoyl-[acp] <-> NADH + H+ + trans-Hex-2-enoyl-[acp] | system | 1.3.1.9, 2.3.1.- | PP_4635 | -
R04956: hexanoyl-[acp]:NADP+ trans-2-oxidoreductase | NADP+ + Hexanoyl-[acp] <-> NADPH + H+ + trans-Hex-2-enoyl-[acp] | system | 1.3.1.10, 1.3.1.39, 1.3.1.104, 2.3.1.85 | PP_3926 | -

Genes: PP_4067, PP_5347, PP_0558, PP_1607, PP_1996, PP_0559, PP_4243, PP_2038, PP_4549, PP_4550, PP_2709, PP_1913, PP_4175, PP_1916, PP_3303, PP_2780, PP_2778, PP_4174, PP_1602, PP_4635, PP_3926, PP_1914, PP_2783, PP_1946, PP_1953, PP_1852, PP_3073, PP_0581, PP_2784, PP_2723, PP_1817, PP_3547, PP_2794, PP_2002, PP_1951, PP_2503, PP_2214, PP_2175, PP_2540, PP_1708, PP_1745, PP_4379, PP_4545